R. opacus model A (LBLQMM/RhodococcusGSM): Phosphate and sulfur
Organism: an organism or community that the file does not name
8 reactions and 2 genes.
The model file names no subsystems; reactions are grouped by the subsystem or pathway that their identifiers have in BiGG, VMH, KEGG or MetaCyc, so a group may be only a fragment of its pathway.

1. FMN dependent monooxygenase  ethanesulfonate
   O2 + Ethanesulfonate + Flavin mononucleotide reduced → Acetaldehyde + FMN + H+ + H2O + Sulfite  (cytosol)
   Genes: WP_025433229.1

2. Sulfite reductase  NADPH2, EC 1.8.1.2
   4 H+ + 3 NADPH + Sulfite → 3 H2O + Hydrogen sulfide + 3 NADP+  (cytosol)
   Genes: WP_005252413.1

3. FmnRD dependent monooxygenase  methanesulfonate
   Methanesulfonate + O2 + Flavin mononucleotide reduced → Formaldehyde + FMN + H+ + H2O + Sulfite  (cytosol)
   Genes: WP_025433229.1

4. FMN dependent monooxygenase  butanesulfonate
   O2 + Butanesulfonate + Flavin mononucleotide reduced → Butanal + FMN + H+ + H2O + Sulfite  (cytosol)
   Genes: WP_025433229.1

5. FMN dependent monooxygenase  hexanesulfonate
   O2 + Flavin mononucleotide reduced + Hexanesulfonate → FMN + H+ + H2O + Sulfite + Hexanal  (cytosol)
   Genes: WP_025433229.1

6. FMN dependent monooxygenase  taurine
   O2 + Taurine + Flavin mononucleotide reduced → FMN + H+ + H2O + Sulfite + Aminoacetaldehyde  (cytosol)
   Genes: WP_025433229.1

7. FMN dependent monooxygenase  sulfoacetate
   O2 + Flavin mononucleotide reduced + Sulfoacetate → FMN + Glyoxylate + H+ + H2O + Sulfite  (cytosol)
   Genes: WP_025433229.1

8. FMN dependent monooxygenase  isethionate
   O2 + Flavin mononucleotide reduced + Isethionate → FMN + Glycolaldehyde + H+ + H2O + Sulfite  (cytosol)
   Genes: WP_025433229.1